One subsystem of Generated by homology with MetaCyc database (JunGeng/Microbiota-D3), a genome-scale metabolic model of Bifidobacterium adolescentis ATCC 15703: 3 reactions and 1 gene.

reaction | equation | compartment | EC | gene rule | PMID
guanosine 3'-diphosphate 5'-triphosphate 3'-diphosphatase | pppGpp + H2O => GTP + diphosphate + H+ | system | 3.1.7.2 | BAD_RS05350 | 365225
GDP diphosphokinase;GDP pyrophosphokinase | ATP + GDP => AMP + ppGpp | system | 2.7.6.5 | BAD_RS05350 | -
guanosine-3',5'-bis(diphosphate) 3'-diphosphatase | ppGpp + H2O => GDP + diphosphate + H+ | system | 3.1.7.2 | BAD_RS05350 | -

Subsystem: ppGpp biosynthesis